Cardiolipin Biosynthesis CL(16:0/16:1(9Z)/18:4(6Z,9Z,12Z,15Z)/18:1(9Z)) (SMP0223691)

Organism: Homo sapiens
Category: Metabolite Pathway / Metabolic

Description:
Cardiolipin (CL) is an important component of the inner mitochondrial membrane where it constitutes about 20% of the total lipid composition. It is essential for the optimal function of numerous enzymes that are involved in mitochondrial energy metabolism (Wikipedia). Cardiolipin biosynthesis occurs mainly in the mitochondria, but there also exists an alternative synthesis route for CDP-diacylglycerol that takes place in the endoplasmic reticulum. This second route may supplement this pathway. All membrane-localized enzymes are coloured dark green in the image. First, dihydroxyacetone phosphate (or glycerone phosphate) from glycolysis is used by the cytosolic enzyme glycerol-3-phosphate dehydrogenase [NAD(+)] to synthesize sn-glycerol 3-phosphate. Second, the mitochondrial outer membrane enzyme glycerol-3-phosphate acyltransferase esterifies an acyl-group to the sn-1 position of sn-glycerol 3-phosphate to form 1-acyl-sn-glycerol 3-phosphate (lysophosphatidic acid or LPA). Third, the enzyme 1-acyl-sn-glycerol-3-phosphate acyltransferase converts LPA into phosphatidic acid (PA or 1,2-diacyl-sn-glycerol 3-phosphate) by esterifying an acyl-group to the sn-2 position of the glycerol backbone. PA is then transferred to the inner mitochondrial membrane to continue cardiolipin synthesis. Fourth, magnesium-dependent phosphatidate cytidylyltransferase catalyzes the conversion of PA into CDP-diacylglycerol. Fifth, CDP-diacylglycerol--glycerol-3-phosphate 3-phosphatidyltransferase synthesizes phosphatidylglycerophosphate (PGP). Sixth, phosphatidylglycerophosphatase and protein-tyrosine phosphatase dephosphorylates PGP to form phosphatidylglycerol (PG). Last, cardiolipin synthase catalyzes the synthesis of cardiolipin by transferring a phosphatidyl group from a second CDP-diacylglycerol to PG. It requires a divalent metal cation cofactor.

Reactions among these elements:
1. Dihydroxyacetone phosphate + NADH => Glycerol 3-phosphate + NAD; enzyme: Glycerol-3-phosphate dehydrogenase [NAD(+)], cytoplasmic (GPD1)

Proteins:
Glycerol-3-phosphate dehydrogenase [NAD(+)], cytoplasmic (GPD1, P21695); 1-Acyl-sn-glycerol-3-phosphate acyltransferase epsilon (AGPAT5, Q9NUQ2); Phosphatidate cytidylyltransferase 2 (CDS2, O95674); CDP-diacylglycerol--glycerol-3-phosphate 3-phosphatidyltransferase, mitochondrial (PGS1, Q32NB8); Phosphatidylglycerophosphatase and protein-tyrosine phosphatase 1 (PTPMT1, Q8WUK0); Cardiolipin synthase (CRLS1, Q9UJA2); Glycerol-3-phosphate acyltransferase

Genes in the diagram:
GPAM

Metabolites:
CDP-DG(14:0/14:0); CDP-DG(16:0/14:0); Coenzyme A; Cytidine monophosphate; Cytidine triphosphate; Dihydroxyacetone phosphate; Glycerol 3-phosphate; Hydrogen Ion; LysoPA(16:0/0:0); NAD; NADH; Oleoyl-CoA; PA(16:0/14:0); PG(16:0/16:0); PGP(16:0/14:0); Phosphate; Pyrophosphate; Tetradecanoyl-CoA ; Water

References:
PMID 16678169, PMID 21173190, PMID 22409430, PMID 18238778, PMID 16460752, PMID 24549054, PMID 7772607, PMID 14702039, PMID 17974005